Pathway: Inositol phosphate metabolism - Rhodococcus sp. DMU1
KEGG pathway rhdm00562
Organism: Rhodococcus sp. DMU1 (Prokaryotes > Bacteria > Actinomycetota > Rhodococcus)
Projected from a reference pathway through KEGG orthologs, so not all of it need apply to this organism.
Only part of this genome's gene assignments is listed here.
Class: Metabolism > Carbohydrate metabolism

Reactions:
2-Deoxy-5-keto-D-gluconic acid => 2-Deoxy-5-keto-D-gluconic acid 6-phosphate. 2-Deoxy-5-keto-D-gluconic acid + ATP <=> 2-Deoxy-5-keto-D-gluconic acid 6-phosphate + ADP (R05661, EC 2.7.1.92). Catalysed by 5-dehydro-2-deoxygluconokinase: iolC (HFP48_04475).
